Glyoxylate and dicarboxylate metabolism in an organism or community that the file does not name
Subsystem of ModelinRefCondition_C04051 (SystemsBioinformatics/cbmpy), a genome-scale metabolic model of an organism or community that the file does not name. It holds 5 reactions.
The model file names no subsystems; reactions are grouped by the subsystem or pathway that their identifiers have in BiGG, VMH, KEGG or MetaCyc, so a group may be only a fragment of its pathway.

1. 2-dehydro-3-deoxy-phosphogluconate aldolase, EC 4.1.3.16, 4.1.3.42
   4-Hydroxy-2-oxoglutarate ⇌ Pyruvate + Glyoxylate  (cytosol)

2. serine-glyoxilate aminotransferase, EC 2.6.1.45
   Glyoxylate + L-Serine ⇌ Glycine + Hydroxypyruvate  (cytosol)

3. glyoxylate dehydrogenase, EC 1.2.3.5
   O2 + H2O + Glyoxylate ⇌ H+ + Hydrogen peroxide + Oxalate  (cytosol)

4. Glycolate oxidase, EC 1.1.3.15
   O2 + Glycolate → Hydrogen peroxide + Glyoxylate  (cytosol)

5. Formate Dehydrogenase (ferrocytochrome c6) (periplasm)
   2 Ferricytochrome c6 [periplasm] + Formate [cytosol] → H+ [cytosol] + CO2 [cytosol] + 2 Ferrocytochrome c6 [periplasm]